Cell Envelope Biosynthesis in an organism or community that the file does not name
Subsystem of bin66.mdl (vicru93/Community-scale-metabolic-modelling-in-AD), a genome-scale metabolic model of an organism or community that the file does not name. It holds 5 reactions and 3 genes.
The model file names no subsystems; reactions are grouped by the subsystem or pathway that their identifiers have in BiGG, VMH, KEGG or MetaCyc, so a group may be only a fragment of its pathway.

1. acyl-[acyl-carrier-protein] synthetase  (n-C16:1), EC 6.2.1.20
   ATP + ACP + hexadecenoate → PPi + AMP + 2 H+ + Hexadecenoyl-ACP  (cytosol)
   Genes: bin66.fa_assembly.RAST.CDS.1488 or (bin66.fa_assembly.RAST.CDS.370_mRNA and bin66.fa_assembly.RAST.CDS.370 and bin66.fa_assembly.RAST.CDS.1488)

2. palmitate-[acyl-carrier-protein] ligase, EC 6.2.1.20
   ATP + Palmitate + ACP → PPi + AMP + 2 H+ + Palmitoyl-ACP  (cytosol)
   Genes: bin66.fa_assembly.RAST.CDS.1488 or bin66.fa_assembly.RAST.CDS.1488

3. acyl-[acyl-carrier-protein] synthetase  (n-C8:0), EC 6.2.1.47, 6.2.1.20
   ATP + octanoate + ACP → PPi + AMP + H+ + Octanoyl-ACP  (cytosol)
   Genes: bin66.fa_assembly.RAST.CDS.1488 or bin66.fa_assembly.RAST.CDS.1488

4. laurate-[acyl-carrier-protein] ligase, EC 6.2.1.20
   ATP + ddca + ACP → PPi + AMP + H+ + Dodecanoyl-ACP  (cytosol)
   Genes: bin66.fa_assembly.RAST.CDS.370 and bin66.fa_assembly.RAST.CDS.370_mRNA and bin66.fa_assembly.RAST.CDS.1488

5. acyl-[acyl-carrier-protein] synthetase  (n-C14:1), EC 6.2.1.20
   ATP + ACP + tetradecenoate → PPi + AMP + 2 H+ + Tetradecenoyl-ACP  (cytosol)
   Genes: bin66.fa_assembly.RAST.CDS.370_mRNA and bin66.fa_assembly.RAST.CDS.370

Genes: bin66.fa_assembly.RAST.CDS.1488, bin66.fa_assembly.RAST.CDS.370_mRNA, bin66.fa_assembly.RAST.CDS.370